Caprolactam degradation in Firmicutes bacterium CAG:41 / [Clostridium] sp. 2789STDY5834935 & sp. 2789STDY5608853 (metagenomic species pangenome msp_0468)
Subsystem of Gut microbiome atlas model msp_0468, a genome-scale metabolic model of Firmicutes bacterium CAG:41 / [Clostridium] sp. 2789STDY5834935 & sp. 2789STDY5608853 (metagenomic species pangenome msp_0468). It holds 3 reactions.
The model file names no subsystems; reactions are grouped by the subsystem or pathway that their identifiers have in BiGG, VMH, KEGG or MetaCyc, so a group may be only a fragment of its pathway.

- H2O + 2-Oxepanone → H+ + 6-Hydroxyhexanoate in the cytosol. epsilon-Caprolactone lactonohydrolase (EC 3.1.1.17), no gene assigned.
- NADPH + H+ + 6-Oxohexanoate → NADP + 6-Hydroxyhexanoate in the cytosol. 6-Hydroxyhexanoate:NADP+ oxidoreductase (EC 1.1.1.2), no gene assigned.
- FADH2 + 5-Carboxy-2-pentenoyl-CoA → FAD + Adipyl-CoA in the cytosol. dicarboxylate acyl-coa dehydrogenase (c6:0) (EC 1.3.99.-), no gene assigned.